A KEGG organism pathway
Organism: Ramlibacter tataouinensis (Prokaryotes > Bacteria > Betaproteobacteria > Ramlibacter) (part 1 of 8)
The steps and any description are KEGG's general ones. This genome's genes are matched to them by orthology.

[Reaction sequence 1]
1. Acetyl-[acyl-carrier protein] + Malonyl-[acyl-carrier protein] <=> Acetoacetyl-[acp]. Acetyl-[acyl-carrier protein] + Malonyl-[acyl-carrier protein] <=> Acetoacetyl-[acp] + CO2 + Acyl-carrier protein (R04355, EC 2.3.1.179, 2.3.1.41). Catalysed by 3-oxoacyl-[acyl-carrier-protein] synthase I: fabB (Rta_02610); 3-oxoacyl-[acyl-carrier-protein] synthase II: fabF (Rta_28500).
2. Acetoacetyl-[acp] <=> (3R)-3-Hydroxybutanoyl-[acyl-carrier protein]. (3R)-3-Hydroxybutanoyl-[acyl-carrier protein] + NADP+ <=> Acetoacetyl-[acp] + NADPH + H+ (R04533, EC 1.1.1.100). Catalysed by 3-oxoacyl-[acyl-carrier protein] reductase: Rta_02640, Rta_04930, Rta_14330, Rta_17220, Rta_22710, Rta_23110, fabG (Rta_28520), Rta_31880.
3. (3R)-3-Hydroxybutanoyl-[acyl-carrier protein] <=> But-2-enoyl-[acyl-carrier protein]. (3R)-3-Hydroxybutanoyl-[acyl-carrier protein] <=> But-2-enoyl-[acyl-carrier protein] + H2O (R04428, EC 4.2.1.59). Catalysed by 3-hydroxyacyl-[acyl-carrier-protein] dehydratase: Rta_17540.
4. But-2-enoyl-[acyl-carrier protein] <=> Butyryl-[acp]. Butyryl-[acp] + NAD+ <=> But-2-enoyl-[acyl-carrier protein] + NADH + H+ (R04429, EC 1.3.1.9). Catalysed by enoyl-[acyl-carrier protein] reductase I: fabI (Rta_19510). Alternatively: Butyryl-[acp] + NADP+ <=> But-2-enoyl-[acyl-carrier protein] + NADPH + H+ (R04430, EC 1.3.1.10). Catalysed by enoyl-[acyl-carrier protein] reductase I: fabI.
5. Butyryl-[acp] + Malonyl-[acyl-carrier protein] <=> 3-Oxohexanoyl-[acp]. Butyryl-[acp] + Malonyl-[acyl-carrier protein] <=> 3-Oxohexanoyl-[acp] + CO2 + Acyl-carrier protein (R04952, EC 2.3.1.179, 2.3.1.41). Catalysed by 3-oxoacyl-[acyl-carrier-protein] synthase I: fabB; 3-oxoacyl-[acyl-carrier-protein] synthase II: fabF.
6. 3-Oxohexanoyl-[acp] <=> (3R)-3-Hydroxyhexanoyl-[acyl-carrier protein]. (3R)-3-Hydroxyhexanoyl-[acyl-carrier protein] + NADP+ <=> 3-Oxohexanoyl-[acp] + NADPH + H+ (R04953, EC 1.1.1.100). Catalysed by 3-oxoacyl-[acyl-carrier protein] reductase: Rta_02640, Rta_04930, Rta_14330, Rta_17220, Rta_22710, Rta_23110, fabG, Rta_31880.
7. (3R)-3-Hydroxyhexanoyl-[acyl-carrier protein] <=> trans-Hex-2-enoyl-[acp]. (3R)-3-Hydroxyhexanoyl-[acyl-carrier protein] <=> trans-Hex-2-enoyl-[acp] + H2O (R04954, EC 4.2.1.59). Catalysed by 3-hydroxyacyl-[acyl-carrier-protein] dehydratase: Rta_17540.
8. trans-Hex-2-enoyl-[acp] <=> Hexanoyl-[acp]. Hexanoyl-[acp] + NAD+ <=> trans-Hex-2-enoyl-[acp] + NADH + H+ (R04955, EC 1.3.1.9). Catalysed by enoyl-[acyl-carrier protein] reductase I: fabI. Alternatively: Hexanoyl-[acp] + NADP+ <=> trans-Hex-2-enoyl-[acp] + NADPH + H+ (R04956, EC 1.3.1.10). Catalysed by enoyl-[acyl-carrier protein] reductase I: fabI.
9. Hexanoyl-[acp] + Malonyl-[acyl-carrier protein] <=> 3-Oxooctanoyl-[acp]. Hexanoyl-[acp] + Malonyl-[acyl-carrier protein] <=> 3-Oxooctanoyl-[acp] + CO2 + Acyl-carrier protein (R04957, EC 2.3.1.179, 2.3.1.41). Catalysed by 3-oxoacyl-[acyl-carrier-protein] synthase I: fabB; 3-oxoacyl-[acyl-carrier-protein] synthase II: fabF.
10. 3-Oxooctanoyl-[acp] <=> (3R)-3-Hydroxyoctanoyl-[acyl-carrier protein]. (3R)-3-Hydroxyoctanoyl-[acyl-carrier protein] + NADP+ <=> 3-Oxooctanoyl-[acp] + NADPH + H+ (R04536, EC 1.1.1.100). Catalysed by 3-oxoacyl-[acyl-carrier protein] reductase: Rta_02640, Rta_04930, Rta_14330, Rta_17220, Rta_22710, Rta_23110, fabG, Rta_31880.
11. (3R)-3-Hydroxyoctanoyl-[acyl-carrier protein] <=> trans-Oct-2-enoyl-[acp]. (3R)-3-Hydroxyoctanoyl-[acyl-carrier protein] <=> trans-Oct-2-enoyl-[acp] + H2O (R04537, EC 4.2.1.59). Catalysed by 3-hydroxyacyl-[acyl-carrier-protein] dehydratase: Rta_17540.
12. trans-Oct-2-enoyl-[acp] <=> Octanoyl-[acp]. Octanoyl-[acp] + NAD+ <=> trans-Oct-2-enoyl-[acp] + NADH + H+ (R04958, EC 1.3.1.9). Catalysed by enoyl-[acyl-carrier protein] reductase I: fabI. Alternatively: Octanoyl-[acp] + NADP+ <=> trans-Oct-2-enoyl-[acp] + NADPH + H+ (R04959, EC 1.3.1.10). Catalysed by enoyl-[acyl-carrier protein] reductase I: fabI.
13. Octanoyl-[acp] + Malonyl-[acyl-carrier protein] <=> 3-Oxodecanoyl-[acp]. Octanoyl-[acp] + Malonyl-[acyl-carrier protein] <=> 3-Oxodecanoyl-[acp] + CO2 + Acyl-carrier protein (R04960, EC 2.3.1.179, 2.3.1.41). Catalysed by 3-oxoacyl-[acyl-carrier-protein] synthase I: fabB; 3-oxoacyl-[acyl-carrier-protein] synthase II: fabF.
14. 3-Oxodecanoyl-[acp] <=> (3R)-3-Hydroxydecanoyl-[acyl-carrier protein]. (3R)-3-Hydroxydecanoyl-[acyl-carrier protein] + NADP+ <=> 3-Oxodecanoyl-[acp] + NADPH (R04534, EC 1.1.1.100). Catalysed by 3-oxoacyl-[acyl-carrier protein] reductase: Rta_02640, Rta_04930, Rta_14330, Rta_17220, Rta_22710, Rta_23110, fabG, Rta_31880.
15. (3R)-3-Hydroxydecanoyl-[acyl-carrier protein] <=> trans-Dec-2-enoyl-[acp]. (3R)-3-Hydroxydecanoyl-[acyl-carrier protein] <=> trans-Dec-2-enoyl-[acp] + H2O (R04535, EC 4.2.1.59). Catalysed by 3-hydroxyacyl-[acyl-carrier-protein] dehydratase: Rta_17540.
16. trans-Dec-2-enoyl-[acp] <=> Decanoyl-[acp]. Decanoyl-[acp] + NAD+ <=> trans-Dec-2-enoyl-[acp] + NADH + H+ (R04961, EC 1.3.1.9). Catalysed by enoyl-[acyl-carrier protein] reductase I: fabI. Alternatively: Decanoyl-[acp] + NADP+ <=> trans-Dec-2-enoyl-[acp] + NADPH + H+ (R04962, EC 1.3.1.10). Catalysed by enoyl-[acyl-carrier protein] reductase I: fabI.
17. Decanoyl-[acp] + Malonyl-[acyl-carrier protein] <=> 3-Oxododecanoyl-[acp]. Decanoyl-[acp] + Malonyl-[acyl-carrier protein] <=> 3-Oxododecanoyl-[acp] + CO2 + Acyl-carrier protein (R04963, EC 2.3.1.179, 2.3.1.41). Catalysed by 3-oxoacyl-[acyl-carrier-protein] synthase I: fabB; 3-oxoacyl-[acyl-carrier-protein] synthase II: fabF.
18. 3-Oxododecanoyl-[acp] <=> (3R)-3-Hydroxydodecanoyl-[acyl-carrier protein]. (3R)-3-Hydroxydodecanoyl-[acyl-carrier protein] + NADP+ <=> 3-Oxododecanoyl-[acp] + NADPH + H+ (R04964, EC 1.1.1.100). Catalysed by 3-oxoacyl-[acyl-carrier protein] reductase: Rta_02640, Rta_04930, Rta_14330, Rta_17220, Rta_22710, Rta_23110, fabG, Rta_31880.
19. (3R)-3-Hydroxydodecanoyl-[acyl-carrier protein] <=> trans-Dodec-2-enoyl-[acp]. (3R)-3-Hydroxydodecanoyl-[acyl-carrier protein] <=> trans-Dodec-2-enoyl-[acp] + H2O (R04965, EC 4.2.1.59). Catalysed by 3-hydroxyacyl-[acyl-carrier-protein] dehydratase: Rta_17540.
20. trans-Dodec-2-enoyl-[acp] <=> Dodecanoyl-[acyl-carrier protein]. Dodecanoyl-[acyl-carrier protein] + NAD+ <=> trans-Dodec-2-enoyl-[acp] + NADH + H+ (R04724, EC 1.3.1.9). Catalysed by enoyl-[acyl-carrier protein] reductase I: fabI. Alternatively: Dodecanoyl-[acyl-carrier protein] + NADP+ <=> trans-Dodec-2-enoyl-[acp] + NADPH + H+ (R04725, EC 1.3.1.10). Catalysed by enoyl-[acyl-carrier protein] reductase I: fabI.
21. Dodecanoyl-[acyl-carrier protein] + Malonyl-[acyl-carrier protein] <=> 3-Oxotetradecanoyl-[acp]. Dodecanoyl-[acyl-carrier protein] + Malonyl-[acyl-carrier protein] <=> 3-Oxotetradecanoyl-[acp] + CO2 + Acyl-carrier protein (R04726, EC 2.3.1.179, 2.3.1.41). Catalysed by 3-oxoacyl-[acyl-carrier-protein] synthase I: fabB; 3-oxoacyl-[acyl-carrier-protein] synthase II: fabF.
22. 3-Oxotetradecanoyl-[acp] <=> (3R)-3-Hydroxytetradecanoyl-[acyl-carrier protein]. (3R)-3-Hydroxytetradecanoyl-[acyl-carrier protein] + NADP+ <=> 3-Oxotetradecanoyl-[acp] + NADPH + H+ (R04566, EC 1.1.1.100). Catalysed by 3-oxoacyl-[acyl-carrier protein] reductase: Rta_02640, Rta_04930, Rta_14330, Rta_17220, Rta_22710, Rta_23110, fabG, Rta_31880.
23. (3R)-3-Hydroxytetradecanoyl-[acyl-carrier protein] <=> trans-Tetradec-2-enoyl-[acp]. (3R)-3-Hydroxytetradecanoyl-[acyl-carrier protein] <=> trans-Tetradec-2-enoyl-[acp] + H2O (R04568, EC 4.2.1.59). Catalysed by 3-hydroxyacyl-[acyl-carrier-protein] dehydratase: Rta_17540.
24. trans-Tetradec-2-enoyl-[acp] <=> Tetradecanoyl-[acp]. Tetradecanoyl-[acp] + NAD+ <=> trans-Tetradec-2-enoyl-[acp] + NADH + H+ (R04966, EC 1.3.1.9). Catalysed by enoyl-[acyl-carrier protein] reductase I: fabI. Alternatively: Tetradecanoyl-[acp] + NADP+ <=> trans-Tetradec-2-enoyl-[acp] + NADPH + H+ (R04967, EC 1.3.1.10). Catalysed by enoyl-[acyl-carrier protein] reductase I: fabI.
25. Tetradecanoyl-[acp] + Malonyl-[acyl-carrier protein] <=> 3-Oxohexadecanoyl-[acp]. Tetradecanoyl-[acp] + Malonyl-[acyl-carrier protein] <=> 3-Oxohexadecanoyl-[acp] + CO2 + Acyl-carrier protein (R04968, EC 2.3.1.179, 2.3.1.41). Catalysed by 3-oxoacyl-[acyl-carrier-protein] synthase I: fabB; 3-oxoacyl-[acyl-carrier-protein] synthase II: fabF.
26. 3-Oxohexadecanoyl-[acp] <=> (3R)-3-Hydroxypalmitoyl-[acyl-carrier protein]. (3R)-3-Hydroxypalmitoyl-[acyl-carrier protein] + NADP+ <=> 3-Oxohexadecanoyl-[acp] + NADPH + H+ (R04543, EC 1.1.1.100). Catalysed by 3-oxoacyl-[acyl-carrier protein] reductase: Rta_02640, Rta_04930, Rta_14330, Rta_17220, Rta_22710, Rta_23110, fabG, Rta_31880.
27. (3R)-3-Hydroxypalmitoyl-[acyl-carrier protein] <=> trans-Hexadec-2-enoyl-[acp]. (3R)-3-Hydroxypalmitoyl-[acyl-carrier protein] <=> trans-Hexadec-2-enoyl-[acp] + H2O (R04544, EC 4.2.1.59). Catalysed by 3-hydroxyacyl-[acyl-carrier-protein] dehydratase: Rta_17540.
28. trans-Hexadec-2-enoyl-[acp] <=> Hexadecanoyl-[acp]. Hexadecanoyl-[acp] + NAD+ <=> trans-Hexadec-2-enoyl-[acp] + NADH + H+ (R04969, EC 1.3.1.9). Catalysed by enoyl-[acyl-carrier protein] reductase I: fabI. Alternatively: Hexadecanoyl-[acp] + NADP+ <=> trans-Hexadec-2-enoyl-[acp] + NADPH + H+ (R04970, EC 1.3.1.10). Catalysed by enoyl-[acyl-carrier protein] reductase I: fabI.

[Reaction sequence 2]
1. Palmitoyl-CoA <=> trans-Hexadec-2-enoyl-CoA. Palmitoyl-CoA + FAD <=> trans-Hexadec-2-enoyl-CoA + FADH2 (R01279, EC 1.3.8.7). Catalysed by acyl-CoA dehydrogenase: Rta_06620, Rta_14140, Rta_14210, Rta_16630, Rta_22080.
2. trans-Hexadec-2-enoyl-CoA <=> (S)-3-Hydroxyhexadecanoyl-CoA. (S)-3-Hydroxyhexadecanoyl-CoA <=> trans-Hexadec-2-enoyl-CoA + H2O (R04738, EC 4.2.1.17). Catalysed by enoyl-CoA hydratase: Rta_34370.
3. (S)-3-Hydroxyhexadecanoyl-CoA <=> 3-Oxopalmitoyl-CoA. (S)-3-Hydroxyhexadecanoyl-CoA + NAD+ <=> 3-Oxopalmitoyl-CoA + NADH + H+ (R04737, EC 1.1.1.35). Catalysed by 3-hydroxyacyl-CoA dehydrogenase: Rta_09140, Rta_20050.
4. 3-Oxopalmitoyl-CoA <=> Tetradecanoyl-CoA + Acetyl-CoA. Tetradecanoyl-CoA + Acetyl-CoA <=> CoA + 3-Oxopalmitoyl-CoA (R03991, EC 2.3.1.16). Catalysed by acetyl-CoA acyltransferase: Rta_20040, fadA (Rta_09150).
5. Tetradecanoyl-CoA <=> trans-Tetradec-2-enoyl-CoA. Tetradecanoyl-CoA + FAD <=> trans-Tetradec-2-enoyl-CoA + FADH2 (R03990, EC 1.3.8.7). Catalysed by acyl-CoA dehydrogenase: Rta_06620, Rta_14140, Rta_14210, Rta_16630, Rta_22080.
6. trans-Tetradec-2-enoyl-CoA <=> (S)-3-Hydroxytetradecanoyl-CoA. (S)-3-Hydroxytetradecanoyl-CoA <=> trans-Tetradec-2-enoyl-CoA + H2O (R04740, EC 4.2.1.17). Catalysed by enoyl-CoA hydratase: Rta_34370.
7. (S)-3-Hydroxytetradecanoyl-CoA <=> 3-Oxotetradecanoyl-CoA. (S)-3-Hydroxytetradecanoyl-CoA + NAD+ <=> 3-Oxotetradecanoyl-CoA + NADH (R04739, EC 1.1.1.35). Catalysed by 3-hydroxyacyl-CoA dehydrogenase: Rta_09140, Rta_20050.
8. 3-Oxotetradecanoyl-CoA <=> Lauroyl-CoA + Acetyl-CoA. Lauroyl-CoA + Acetyl-CoA <=> CoA + 3-Oxotetradecanoyl-CoA (R03858, EC 2.3.1.16). Catalysed by acetyl-CoA acyltransferase: Rta_20040, fadA.
9. Lauroyl-CoA <=> 2-trans-Dodecenoyl-CoA. Lauroyl-CoA + FAD <=> 2-trans-Dodecenoyl-CoA + FADH2 (R03857, EC 1.3.8.7). Catalysed by acyl-CoA dehydrogenase: Rta_06620, Rta_14140, Rta_14210, Rta_16630, Rta_22080.
10. 2-trans-Dodecenoyl-CoA <=> (S)-3-Hydroxydodecanoyl-CoA. (S)-3-Hydroxydodecanoyl-CoA <=> 2-trans-Dodecenoyl-CoA + H2O (R04170, EC 4.2.1.17). Catalysed by enoyl-CoA hydratase: Rta_34370.
11. (S)-3-Hydroxydodecanoyl-CoA <=> 3-Oxododecanoyl-CoA. (S)-3-Hydroxydodecanoyl-CoA + NAD+ <=> 3-Oxododecanoyl-CoA + NADH + H+ (R04741, EC 1.1.1.35). Catalysed by 3-hydroxyacyl-CoA dehydrogenase: Rta_09140, Rta_20050.
12. 3-Oxododecanoyl-CoA <=> Decanoyl-CoA + Acetyl-CoA. Decanoyl-CoA + Acetyl-CoA <=> CoA + 3-Oxododecanoyl-CoA (R04742, EC 2.3.1.16). Catalysed by acetyl-CoA acyltransferase: Rta_20040, fadA.
13. Decanoyl-CoA <=> trans-Dec-2-enoyl-CoA. Decanoyl-CoA + FAD <=> trans-Dec-2-enoyl-CoA + FADH2 (R04754, EC 1.3.8.7). Catalysed by acyl-CoA dehydrogenase: Rta_06620, Rta_14140, Rta_14210, Rta_16630, Rta_22080.
14. trans-Dec-2-enoyl-CoA <=> (S)-Hydroxydecanoyl-CoA. (S)-Hydroxydecanoyl-CoA <=> trans-Dec-2-enoyl-CoA + H2O (R04744, EC 4.2.1.17). Catalysed by enoyl-CoA hydratase: Rta_34370.
15. (S)-Hydroxydecanoyl-CoA <=> 3-Oxodecanoyl-CoA. (S)-Hydroxydecanoyl-CoA + NAD+ <=> 3-Oxodecanoyl-CoA + NADH + H+ (R04743, EC 1.1.1.35). Catalysed by 3-hydroxyacyl-CoA dehydrogenase: Rta_09140, Rta_20050.
16. 3-Oxodecanoyl-CoA <=> Octanoyl-CoA + Acetyl-CoA. Octanoyl-CoA + Acetyl-CoA <=> CoA + 3-Oxodecanoyl-CoA (R03778, EC 2.3.1.16). Catalysed by acetyl-CoA acyltransferase: Rta_20040, fadA.
17. Octanoyl-CoA <=> trans-Oct-2-enoyl-CoA. Octanoyl-CoA + FAD <=> trans-Oct-2-enoyl-CoA + FADH2 (R03777, EC 1.3.8.7). Catalysed by acyl-CoA dehydrogenase: Rta_06620, Rta_14140, Rta_14210, Rta_16630, Rta_22080.
18. trans-Oct-2-enoyl-CoA <=> (S)-3-Hydroxyoctanoyl-CoA. (S)-3-Hydroxyoctanoyl-CoA <=> trans-Oct-2-enoyl-CoA + H2O (R04746, EC 4.2.1.17). Catalysed by enoyl-CoA hydratase: Rta_34370.
19. (S)-3-Hydroxyoctanoyl-CoA <=> 3-Oxooctanoyl-CoA. (S)-3-Hydroxyoctanoyl-CoA + NAD+ <=> 3-Oxooctanoyl-CoA + NADH + H+ (R04745, EC 1.1.1.35). Catalysed by 3-hydroxyacyl-CoA dehydrogenase: Rta_09140, Rta_20050.
20. 3-Oxooctanoyl-CoA <=> Hexanoyl-CoA + Acetyl-CoA. Hexanoyl-CoA + Acetyl-CoA <=> CoA + 3-Oxooctanoyl-CoA (R04747, EC 2.3.1.16). Catalysed by acetyl-CoA acyltransferase: Rta_20040, fadA.
21. Hexanoyl-CoA <=> trans-Hex-2-enoyl-CoA. Hexanoyl-CoA + FAD <=> trans-Hex-2-enoyl-CoA + FADH2 (R04751, EC 1.3.8.1, 1.3.8.7). Catalysed by butyryl-CoA dehydrogenase: Rta_05720; acyl-CoA dehydrogenase: Rta_06620, Rta_14140, Rta_14210, Rta_16630, Rta_22080.
22. trans-Hex-2-enoyl-CoA <=> (S)-Hydroxyhexanoyl-CoA. (S)-Hydroxyhexanoyl-CoA <=> trans-Hex-2-enoyl-CoA + H2O (R04749, EC 4.2.1.17). Catalysed by enoyl-CoA hydratase: Rta_34370.
23. (S)-Hydroxyhexanoyl-CoA <=> 3-Oxohexanoyl-CoA. (S)-Hydroxyhexanoyl-CoA + NAD+ <=> 3-Oxohexanoyl-CoA + NADH + H+ (R04748, EC 1.1.1.35). Catalysed by 3-hydroxyacyl-CoA dehydrogenase: Rta_09140, Rta_20050.
24. 3-Oxohexanoyl-CoA <=> Butanoyl-CoA + Acetyl-CoA. Acetyl-CoA + Butanoyl-CoA <=> CoA + 3-Oxohexanoyl-CoA (R01177, EC 2.3.1.16, 2.3.1.9). Catalysed by acetyl-CoA C-acetyltransferase: Rta_05680, Rta_18100, Rta_20040; acetyl-CoA acyltransferase: Rta_20040, fadA.
25. Butanoyl-CoA <=> Crotonoyl-CoA. Butanoyl-CoA + FAD <=> FADH2 + Crotonoyl-CoA (R01175, EC 1.3.8.1, 1.3.8.7). Catalysed by butyryl-CoA dehydrogenase: Rta_05720; acyl-CoA dehydrogenase: Rta_06620, Rta_14140, Rta_14210, Rta_16630, Rta_22080.
26. Crotonoyl-CoA <=> (S)-3-Hydroxybutanoyl-CoA. (S)-3-Hydroxybutanoyl-CoA <=> Crotonoyl-CoA + H2O (R03026, EC 4.2.1.17). Catalysed by enoyl-CoA hydratase: Rta_34370.
27. (S)-3-Hydroxybutanoyl-CoA <=> Acetoacetyl-CoA. (S)-3-Hydroxybutanoyl-CoA + NAD+ <=> Acetoacetyl-CoA + NADH + H+ (R01975, EC 1.1.1.35). Catalysed by 3-hydroxyacyl-CoA dehydrogenase: Rta_09140, Rta_20050.
28. Acetoacetyl-CoA <=> Acetyl-CoA. 2 Acetyl-CoA <=> CoA + Acetoacetyl-CoA (R00238, EC 2.3.1.16, 2.3.1.9). Catalysed by acetyl-CoA C-acetyltransferase: Rta_05680, Rta_18100, Rta_20040; acetyl-CoA acyltransferase: Rta_20040, fadA.

[Reaction sequence 3 (genes listed for only part of it)]
1. GTP <=> Formamidopyrimidine nucleoside triphosphate. GTP + H2O <=> Formamidopyrimidine nucleoside triphosphate (R00428, EC 3.5.4.16). Catalysed by GTP cyclohydrolase IA: Rta_31070.
2. Formamidopyrimidine nucleoside triphosphate <=> 2,5-Diaminopyrimidine nucleoside triphosphate. Formamidopyrimidine nucleoside triphosphate + H2O <=> 2,5-Diaminopyrimidine nucleoside triphosphate + Formate (R05046, EC 3.5.4.16). Catalysed by GTP cyclohydrolase IA: Rta_31070.
3. 2,5-Diaminopyrimidine nucleoside triphosphate <=> 2,5-Diamino-6-(5'-triphosphoryl-3',4'-trihydroxy-2'-oxopentyl)-amino-4-oxopyrimidine (R05048, EC 3.5.4.16). Catalysed by GTP cyclohydrolase IA: Rta_31070.
4. 2,5-Diamino-6-(5'-triphosphoryl-3',4'-trihydroxy-2'-oxopentyl)-amino-4-oxopyrimidine <=> 7,8-Dihydroneopterin 3'-triphosphate. 7,8-Dihydroneopterin 3'-triphosphate + H2O <=> 2,5-Diamino-6-(5'-triphosphoryl-3',4'-trihydroxy-2'-oxopentyl)-amino-4-oxopyrimidine (R04639, EC 3.5.4.16). Catalysed by GTP cyclohydrolase IA: Rta_31070.
5. 7,8-Dihydroneopterin 3'-triphosphate <=> Dihydroneopterin phosphate. 7,8-Dihydroneopterin 3'-triphosphate + H2O <=> Dihydroneopterin phosphate + Diphosphate (R04638, EC 3.6.1.67). Catalysed by dihydroneopterin triphosphate diphosphatase: nudB (Rta_31130).
6. Dihydroneopterin phosphate <=> 7,8-Dihydroneopterin. Reaction R04621. No gene is listed for this step.
* Alternative to steps 5-6: 7,8-Dihydroneopterin 3'-triphosphate <=> 7,8-Dihydroneopterin. 7,8-Dihydroneopterin 3'-triphosphate + 3 H2O <=> 7,8-Dihydroneopterin + 3 Orthophosphate (R04620, EC 3.1.3.1). Catalysed by alkaline phosphatase D: phoD (Rta_17200).
7. 7,8-Dihydroneopterin <=> 6-(Hydroxymethyl)-7,8-dihydropterin. 7,8-Dihydroneopterin <=> Glycolaldehyde + 6-(Hydroxymethyl)-7,8-dihydropterin (R03504, EC 4.1.2.25). Catalysed by 7,8-dihydroneopterin aldolase/epimerase/oxygenase: Rta_07240.
8. 6-(Hydroxymethyl)-7,8-dihydropterin <=> 6-Hydroxymethyl-7,8-dihydropterin diphosphate. ATP + 6-(Hydroxymethyl)-7,8-dihydropterin <=> AMP + 6-Hydroxymethyl-7,8-dihydropterin diphosphate (R03503, EC 2.7.6.3). Catalysed by 2-amino-4-hydroxy-6-hydroxymethyldihydropteridine diphosphokinase: folK (Rta_27770).
9. From the product of step 7: 6-(Hydroxymethyl)-7,8-dihydropterin <=> Dihydropteroate. 6-(Hydroxymethyl)-7,8-dihydropterin + 4-Aminobenzoate <=> Dihydropteroate + H2O (R03066, EC 2.5.1.15). Catalysed by dihydropteroate synthase: folP (Rta_17740).
10. From the product of step 8: 6-Hydroxymethyl-7,8-dihydropterin diphosphate <=> Dihydropteroate. 6-Hydroxymethyl-7,8-dihydropterin diphosphate + 4-Aminobenzoate <=> Diphosphate + Dihydropteroate (R03067, EC 2.5.1.15). Catalysed by dihydropteroate synthase: folP.
11. Dihydropteroate <=> Dihydrofolate. ATP + Dihydropteroate + L-Glutamate <=> ADP + Orthophosphate + Dihydrofolate (R02237, EC 6.3.2.12, 6.3.2.17). Catalysed by dihydrofolate synthase / folylpolyglutamate synthase: folC (Rta_10660).
12. Dihydrofolate <=> Tetrahydrofolate. Tetrahydrofolate + NAD+ <=> Dihydrofolate + NADH + H+ (R00936, EC 1.5.1.3). Catalysed by dihydrofolate reductase: folA (Rta_14480). Alternatively: Tetrahydrofolate + NADP+ <=> Dihydrofolate + NADPH + H+ (R00939, EC 1.5.1.3). Catalysed by dihydrofolate reductase: folA.

[Reaction sequence 4]
1. Acetyl-CoA + Oxaloacetate <=> Citrate. Citrate + CoA <=> Acetyl-CoA + H2O + Oxaloacetate (R00351, EC 2.3.3.1). Catalysed by citrate synthase: gltA (Rta_28130).
2. Citrate <=> Isocitrate. Citrate <=> cis-Aconitate + H2O (R01325, EC 4.2.1.3). Catalysed by aconitate hydratase 2 / 2-methylisocitrate dehydratase: acnB (Rta_28030); aconitate hydratase A / 2-methylisocitrate dehydratase: acnA (Rta_27960). Then: Isocitrate <=> cis-Aconitate + H2O (R01900, EC 4.2.1.3). Catalysed by aconitate hydratase 2 / 2-methylisocitrate dehydratase: acnB; aconitate hydratase A / 2-methylisocitrate dehydratase: acnA. Alternatively: Citrate <=> Isocitrate (R01324, EC 4.2.1.3). Catalysed by aconitate hydratase 2 / 2-methylisocitrate dehydratase: acnB; aconitate hydratase A / 2-methylisocitrate dehydratase: acnA.
3. Isocitrate <=> 2-Oxoglutarate. Isocitrate + NADP+ <=> Oxalosuccinate + NADPH + H+ (R01899, EC 1.1.1.42). Catalysed by isocitrate dehydrogenase: icdA (Rta_21850). Then: Oxalosuccinate <=> 2-Oxoglutarate + CO2 (R00268, EC 1.1.1.42). Catalysed by isocitrate dehydrogenase: icdA. Alternatively: Isocitrate + NADP+ <=> 2-Oxoglutarate + CO2 + NADPH + H+ (R00267, EC 1.1.1.42). Catalysed by isocitrate dehydrogenase: icdA.
4. 2-Oxoglutarate + Enzyme N6-(lipoyl)lysine => [Dihydrolipoyllysine-residue succinyltransferase] S-succinyldihydrolipoyllysine. 2-Oxoglutarate + Thiamin diphosphate <=> 3-Carboxy-1-hydroxypropyl-ThPP + CO2 (R00621, EC 1.2.4.2). Catalysed by 2-oxoglutarate dehydrogenase E1 component: sucA (Rta_18790). Then: 3-Carboxy-1-hydroxypropyl-ThPP + Enzyme N6-(lipoyl)lysine <=> [Dihydrolipoyllysine-residue succinyltransferase] S-succinyldihydrolipoyllysine + Thiamin diphosphate (R03316, EC 1.2.4.2). Catalysed by 2-oxoglutarate dehydrogenase E1 component: sucA. Alternatively: 2-Oxoglutarate + Enzyme N6-(lipoyl)lysine <=> [Dihydrolipoyllysine-residue succinyltransferase] S-succinyldihydrolipoyllysine + CO2 (R01700, EC 1.2.4.2). Catalysed by 2-oxoglutarate dehydrogenase E1 component: sucA.
5. [Dihydrolipoyllysine-residue succinyltransferase] S-succinyldihydrolipoyllysine => Succinyl-CoA + Enzyme N6-(dihydrolipoyl)lysine. Succinyl-CoA + Enzyme N6-(dihydrolipoyl)lysine <=> CoA + [Dihydrolipoyllysine-residue succinyltransferase] S-succinyldihydrolipoyllysine (R02570, EC 2.3.1.61). Catalysed by 2-oxoglutarate dehydrogenase E2 component (dihydrolipoamide succinyltransferase): sucB (Rta_18800).
6. Enzyme N6-(dihydrolipoyl)lysine <=> Enzyme N6-(lipoyl)lysine. Enzyme N6-(dihydrolipoyl)lysine + NAD+ <=> Enzyme N6-(lipoyl)lysine + NADH + H+ (R07618, EC 1.8.1.4). Catalysed by dihydrolipoyl dehydrogenase: lpd (Rta_10510), Rta_18700, Rta_18810.
7. Succinyl-CoA <=> Succinate. ATP + Succinate + CoA <=> ADP + Orthophosphate + Succinyl-CoA (R00405, EC 6.2.1.5). Catalysed by succinyl-CoA synthetase alpha subunit: sucD (Rta_37410); succinyl-CoA synthetase beta subunit: sucC (Rta_37420).
8. Succinate <=> Fumarate. Quinone + Succinate <=> Hydroquinone + Fumarate (R02164, EC 1.3.5.1). Catalysed by succinate dehydrogenase flavoprotein subunit: sdhA (Rta_28100); succinate dehydrogenase iron-sulfur subunit: sdhB (Rta_25290), sdhB (Rta_28110); succinate dehydrogenase cytochrome b subunit: Rta_28080; succinate dehydrogenase membrane anchor subunit: Rta_28090.
9. Fumarate <=> (S)-Malate. (S)-Malate <=> Fumarate + H2O (R01082, EC 4.2.1.2). Catalysed by fumarate hydratase, class I: fumA (Rta_15830); fumarate hydratase, class II: fumC (Rta_15850).
10. (S)-Malate <=> Oxaloacetate. (S)-Malate + NAD+ <=> Oxaloacetate + NADH + H+ (R00342, EC 1.1.1.37). Catalysed by malate dehydrogenase: Rta_28060.

[Reaction sequence 5]
1. Pyruvate <=> (S)-2-Acetolactate. (S)-2-Acetolactate + CO2 <=> 2 Pyruvate (R00226, EC 2.2.1.6). Catalysed by acetolactate synthase I/II/III large subunit: Rta_14300, Rta_16710, ilvI (Rta_22960), Rta_23720; acetolactate synthase I/III small subunit: ilvH (Rta_22950).
2. (S)-2-Acetolactate <=> 3-Hydroxy-3-methyl-2-oxobutanoic acid (R05071, EC 1.1.1.86). Catalysed by ketol-acid reductoisomerase: ilvC (Rta_22940).
3. 3-Hydroxy-3-methyl-2-oxobutanoic acid => (R)-2,3-Dihydroxy-3-methylbutanoate. (R)-2,3-Dihydroxy-3-methylbutanoate + NADP+ <=> 3-Hydroxy-3-methyl-2-oxobutanoic acid + NADPH + H+ (R04440, EC 1.1.1.86). Catalysed by ketol-acid reductoisomerase: ilvC.
* Alternative to steps 2-3: (S)-2-Acetolactate => (R)-2,3-Dihydroxy-3-methylbutanoate. (R)-2,3-Dihydroxy-3-methylbutanoate + NADP+ <=> (S)-2-Acetolactate + NADPH + H+ (R04439, EC 1.1.1.86). Catalysed by ketol-acid reductoisomerase: ilvC.
4. (R)-2,3-Dihydroxy-3-methylbutanoate <=> 3-Methyl-2-oxobutanoic acid. (R)-2,3-Dihydroxy-3-methylbutanoate <=> 3-Methyl-2-oxobutanoic acid + H2O (R04441, EC 4.2.1.9). Catalysed by dihydroxy-acid dehydratase: ilvD (Rta_01750), ilvD (Rta_16150).
5. 3-Methyl-2-oxobutanoic acid <=> L-Valine. L-Valine + 2-Oxoglutarate <=> 3-Methyl-2-oxobutanoic acid + L-Glutamate (R01214, EC 2.6.1.42). Catalysed by branched-chain amino acid aminotransferase: bcat (Rta_01870).
6. New starting compound: 2-Oxobutanoate <=> (S)-2-Aceto-2-hydroxybutanoate. Pyruvate + 2-Oxobutanoate <=> (S)-2-Aceto-2-hydroxybutanoate + CO2 (R08648, EC 2.2.1.6). Catalysed by acetolactate synthase I/II/III large subunit: Rta_14300, Rta_16710, ilvI, Rta_23720; acetolactate synthase I/III small subunit: ilvH.
7. (S)-2-Aceto-2-hydroxybutanoate <=> (R)-3-Hydroxy-3-methyl-2-oxopentanoate (R05069, EC 1.1.1.86). Catalysed by ketol-acid reductoisomerase: ilvC.
8. (R)-3-Hydroxy-3-methyl-2-oxopentanoate => (R)-2,3-Dihydroxy-3-methylpentanoate. (R)-2,3-Dihydroxy-3-methylpentanoate + NADP+ <=> (R)-3-Hydroxy-3-methyl-2-oxopentanoate + NADPH + H+ (R05068, EC 1.1.1.86). Catalysed by ketol-acid reductoisomerase: ilvC.
9. (R)-2,3-Dihydroxy-3-methylpentanoate <=> (S)-3-Methyl-2-oxopentanoic acid. (R)-2,3-Dihydroxy-3-methylpentanoate <=> (S)-3-Methyl-2-oxopentanoic acid + H2O (R05070, EC 4.2.1.9). Catalysed by dihydroxy-acid dehydratase: ilvD.
10. (S)-3-Methyl-2-oxopentanoic acid <=> L-Isoleucine. L-Isoleucine + 2-Oxoglutarate <=> (S)-3-Methyl-2-oxopentanoic acid + L-Glutamate (R02199, EC 2.6.1.42). Catalysed by branched-chain amino acid aminotransferase: bcat.

[Reaction sequence 6]
1. 5-Phospho-alpha-D-ribose 1-diphosphate + L-Glutamine <=> 5-Phosphoribosylamine. 5-Phosphoribosylamine + Diphosphate + L-Glutamate <=> L-Glutamine + 5-Phospho-alpha-D-ribose 1-diphosphate + H2O (R01072, EC 2.4.2.14). Catalysed by amidophosphoribosyltransferase: purF (Rta_10690).
2. 5-Phosphoribosylamine <=> 5'-Phosphoribosylglycinamide. ATP + 5-Phosphoribosylamine + Glycine <=> ADP + Orthophosphate + 5'-Phosphoribosylglycinamide (R04144, EC 6.3.4.13). Catalysed by phosphoribosylamine---glycine ligase: purD (Rta_21190).
3. 5'-Phosphoribosylglycinamide <=> 5'-Phosphoribosyl-N-formylglycinamide. 10-Formyltetrahydrofolate + 5'-Phosphoribosylglycinamide <=> Tetrahydrofolate + 5'-Phosphoribosyl-N-formylglycinamide (R04325, EC 2.1.2.2). Catalysed by phosphoribosylglycinamide formyltransferase 1: purN (Rta_31730).
4. 5'-Phosphoribosyl-N-formylglycinamide <=> 2-(Formamido)-N1-(5'-phosphoribosyl)acetamidine. ATP + 5'-Phosphoribosyl-N-formylglycinamide + L-Glutamine + H2O <=> ADP + Orthophosphate + 2-(Formamido)-N1-(5'-phosphoribosyl)acetamidine + L-Glutamate (R04463, EC 6.3.5.3). Catalysed by phosphoribosylformylglycinamidine synthase: purL (Rta_20330).
5. 2-(Formamido)-N1-(5'-phosphoribosyl)acetamidine <=> Aminoimidazole ribotide. ATP + 2-(Formamido)-N1-(5'-phosphoribosyl)acetamidine <=> ADP + Orthophosphate + Aminoimidazole ribotide (R04208, EC 6.3.3.1). Catalysed by phosphoribosylformylglycinamidine cyclo-ligase: purM (Rta_27810).
6. Aminoimidazole ribotide <=> 5-Carboxyamino-1-(5-phospho-D-ribosyl)imidazole. ATP + Aminoimidazole ribotide + HCO3- <=> ADP + Orthophosphate + 5-Carboxyamino-1-(5-phospho-D-ribosyl)imidazole (R07404, EC 6.3.4.18). Catalysed by 5-(carboxyamino)imidazole ribonucleotide synthase: purK (Rta_36740).
7. 5-Carboxyamino-1-(5-phospho-D-ribosyl)imidazole <=> 1-(5-Phospho-D-ribosyl)-5-amino-4-imidazolecarboxylate (R07405, EC 5.4.99.18). Catalysed by 5-(carboxyamino)imidazole ribonucleotide mutase: purE (Rta_36750).
8. 1-(5-Phospho-D-ribosyl)-5-amino-4-imidazolecarboxylate <=> 1-(5'-Phosphoribosyl)-5-amino-4-(N-succinocarboxamide)-imidazole. ATP + 1-(5-Phospho-D-ribosyl)-5-amino-4-imidazolecarboxylate + L-Aspartate <=> ADP + Orthophosphate + 1-(5'-Phosphoribosyl)-5-amino-4-(N-succinocarboxamide)-imidazole (R04591, EC 6.3.2.6). Catalysed by phosphoribosylaminoimidazole-succinocarboxamide synthase: purC (Rta_36790).
9. 1-(5'-Phosphoribosyl)-5-amino-4-(N-succinocarboxamide)-imidazole <=> 1-(5'-Phosphoribosyl)-5-amino-4-imidazolecarboxamide. 1-(5'-Phosphoribosyl)-5-amino-4-(N-succinocarboxamide)-imidazole <=> Fumarate + 1-(5'-Phosphoribosyl)-5-amino-4-imidazolecarboxamide (R04559, EC 4.3.2.2). Catalysed by adenylosuccinate lyase: purB (Rta_37250).
10. 1-(5'-Phosphoribosyl)-5-amino-4-imidazolecarboxamide <=> 1-(5'-Phosphoribosyl)-5-formamido-4-imidazolecarboxamide. 10-Formyltetrahydrofolate + 1-(5'-Phosphoribosyl)-5-amino-4-imidazolecarboxamide <=> Tetrahydrofolate + 1-(5'-Phosphoribosyl)-5-formamido-4-imidazolecarboxamide (R04560, EC 2.1.2.3). Catalysed by phosphoribosylaminoimidazolecarboxamide formyltransferase / IMP cyclohydrolase: purH (Rta_34240).
11. 1-(5'-Phosphoribosyl)-5-formamido-4-imidazolecarboxamide <=> IMP. IMP + H2O <=> 1-(5'-Phosphoribosyl)-5-formamido-4-imidazolecarboxamide (R01127, EC 3.5.4.10). Catalysed by phosphoribosylaminoimidazolecarboxamide formyltransferase / IMP cyclohydrolase: purH.

[Reaction sequence 7]
1. 5-Phospho-alpha-D-ribose 1-diphosphate <=> 1-(5-Phospho-D-ribosyl)-ATP. 1-(5-Phospho-D-ribosyl)-ATP + Diphosphate <=> ATP + 5-Phospho-alpha-D-ribose 1-diphosphate (R01071, EC 2.4.2.17). Catalysed by ATP phosphoribosyltransferase: hisG (Rta_08220); ATP phosphoribosyltransferase regulatory subunit: hisZ (Rta_19040).
2. 1-(5-Phospho-D-ribosyl)-ATP <=> Phosphoribosyl-AMP. 1-(5-Phospho-D-ribosyl)-ATP + H2O <=> Phosphoribosyl-AMP + Diphosphate (R04035, EC 3.6.1.31). Catalysed by phosphoribosyl-ATP pyrophosphohydrolase: hisF (Rta_08310).
3. Phosphoribosyl-AMP <=> 5-(5-Phospho-D-ribosylaminoformimino)-1-(5-phosphoribosyl)-imidazole-4-carboxamide. Phosphoribosyl-AMP + H2O <=> 5-(5-Phospho-D-ribosylaminoformimino)-1-(5-phosphoribosyl)-imidazole-4-carboxamide (R04037, EC 3.5.4.19). Catalysed by phosphoribosyl-AMP cyclohydrolase: hisI (Rta_08300).
4. 5-(5-Phospho-D-ribosylaminoformimino)-1-(5-phosphoribosyl)-imidazole-4-carboxamide <=> N-(5'-Phospho-D-1'-ribulosylformimino)-5-amino-1-(5''-phospho-D-ribosyl)-4-imidazolecarboxamide (R04640, EC 5.3.1.16). Catalysed by phosphoribosylformimino-5-aminoimidazole carboxamide ribotide isomerase: hisA (Rta_08270).
5. N-(5'-Phospho-D-1'-ribulosylformimino)-5-amino-1-(5''-phospho-D-ribosyl)-4-imidazolecarboxamide <=> D-erythro-1-(Imidazol-4-yl)glycerol 3-phosphate. N-(5'-Phospho-D-1'-ribulosylformimino)-5-amino-1-(5''-phospho-D-ribosyl)-4-imidazolecarboxamide + L-Glutamine <=> D-erythro-1-(Imidazol-4-yl)glycerol 3-phosphate + 1-(5'-Phosphoribosyl)-5-amino-4-imidazolecarboxamide + L-Glutamate (R04558, EC 4.3.2.10). Catalysed by imidazole glycerol-phosphate synthase subunit HisF: hisF (Rta_08290); imidazole glycerol-phosphate synthase subunit HisH: hisH (Rta_08260).

This pathway is Metabolic pathways - Ramlibacter tataouinensis.
KEGG pathway rta01100
Class: Pathway map
